Pathway: Pyrimidine metabolism - Bifidobacterium animalis subsp. lactis Bl12
KEGG pathway bani00240
Organism: Bifidobacterium animalis subsp. lactis Bl12 (Prokaryotes > Bacteria > Actinomycetota > Bifidobacterium)
Genes are placed on KEGG's reference pathway by orthology. The organism may not use every step.
Class: Metabolism > Nucleotide metabolism

De novo pyrimidine biosynthesis, glutamine (+ PRPP) => UMP (module M00051, complete in this genome):
1) L-Glutamine => Carbamoyl phosphate. 2 ATP + L-Glutamine + HCO3- + H2O <=> 2 ADP + Orthophosphate + L-Glutamate + Carbamoyl phosphate (R00575, EC 6.3.5.5). Catalysed by carbamoyl-phosphate synthase large subunit: carB (BL12_03135); carbamoyl-phosphate synthase small subunit: carA (BL12_03130).
2) Carbamoyl phosphate => N-Carbamoyl-L-aspartate. Carbamoyl phosphate + L-Aspartate <=> Orthophosphate + N-Carbamoyl-L-aspartate (R01397, EC 2.1.3.2). Catalysed by aspartate carbamoyltransferase catalytic subunit: pyrB (BL12_04400); aspartate carbamoyltransferase regulatory subunit: BL12_04395.
3) N-Carbamoyl-L-aspartate <=> (S)-Dihydroorotate. (S)-Dihydroorotate + H2O <=> N-Carbamoyl-L-aspartate (R01993, EC 3.5.2.3). Catalysed by dihydroorotase: BL12_04390.
4) (S)-Dihydroorotate <=> Orotate. (S)-Dihydroorotate + Quinone <=> Orotate + Hydroquinone (R01868, EC 1.3.5.2). Catalysed by dihydroorotate dehydrogenase: BL12_06790. Alternatively: (S)-Dihydroorotate + NAD+ <=> Orotate + H+ + NADH (R01869, EC 1.3.1.14). Catalysed by dihydroorotate dehydrogenase electron transfer subunit: BL12_04380; dihydroorotate dehydrogenase (NAD+) catalytic subunit: BL12_04375.
5) Orotate + 5-Phospho-alpha-D-ribose 1-diphosphate <=> Orotidine 5'-phosphate. Orotidine 5'-phosphate + Diphosphate <=> Orotate + 5-Phospho-alpha-D-ribose 1-diphosphate (R01870, EC 2.4.2.10). Catalysed by orotate phosphoribosyltransferase: pyrE (BL12_04370), BL12_07385.
6) Orotidine 5'-phosphate => UMP. Orotidine 5'-phosphate <=> UMP + CO2 (R00965, EC 4.1.1.23). Catalysed by orotidine-5'-phosphate decarboxylase: pyrF (BL12_03140), pyrF (BL12_04385).

Pyrimidine deoxyribonucleotide biosynthesis, UDP => dTTP (module M00938, partly present):
1) UDP => dUDP. dUDP + Thioredoxin disulfide + H2O <=> Thioredoxin + UDP (R02018, EC 1.17.4.1). Catalysed by ribonucleoside-diphosphate reductase alpha chain: nrdE (BL12_01645); ribonucleoside-diphosphate reductase beta chain: nrdF (BL12_01640).
2) dUDP <=> dUTP. Reaction R02331. No gene is listed for this step.
3) dUTP => dUMP. dUTP + H2O <=> dUMP + Diphosphate (R02100, EC 3.6.1.23). Catalysed by dUTP diphosphatase: dut (BL12_05440).
4) dUMP => dTMP. dUMP + 5,10-Methylenetetrahydrofolate <=> Dihydrofolate + dTMP (R02101, EC 2.1.1.45). Catalysed by thymidylate synthase: BL12_02305.
5) dTMP => dTDP. ATP + dTMP <=> ADP + dTDP (R02094, EC 2.7.4.9). Catalysed by dTMP kinase: tmk (BL12_01120).
6) dTDP <=> dTTP. Reaction R02093. No gene is listed for this step.

Pyrimidine ribonucleotide biosynthesis, UMP => UDP/UTP,CDP/CTP (module M00052, partly present):
1) UMP <=> UDP. ATP + UMP <=> ADP + UDP (R00158, EC 2.7.4.22). Catalysed by uridylate kinase: pyrH (BL12_03875).
2) UDP <=> UTP. Reaction R00156. No gene is listed for this step.
3) UTP => CTP. ATP + UTP + Ammonia <=> ADP + Orthophosphate + CTP (R00571, EC 6.3.4.2). Catalysed by CTP synthase: BL12_04605. Alternatively: ATP + UTP + L-Glutamine + H2O <=> ADP + Orthophosphate + CTP + L-Glutamate (R00573, EC 6.3.4.2). Catalysed by CTP synthase: BL12_04605.
4) CTP <=> CDP. Reaction R00570. No gene is listed for this step.

Further reactions:
  Uracil => UMP. UMP + Diphosphate <=> Uracil + 5-Phospho-alpha-D-ribose 1-diphosphate (R00966, EC 2.4.2.9). Catalysed by uracil phosphoribosyltransferase: upp (BL12_01005).
  UMP => Uridine. UMP + H2O <=> Uridine + Orthophosphate (R00963, EC 3.1.3.5). Catalysed by 5'-nucleotidase: BL12_02340.
  Uridine => Uracil. Uridine + H2O <=> Uracil + D-Ribose (R01080, EC 3.2.2.3). Catalysed by inosine/uridine nucleosidase: BL12_07200.
  dUMP => dUDP. ATP + dUMP <=> ADP + dUDP (R02098, EC 2.7.4.9). Catalysed by dTMP kinase: tmk.
  dUMP => Deoxyuridine. dUMP + H2O <=> Deoxyuridine + Orthophosphate (R02102, EC 3.1.3.5). Catalysed by 5'-nucleotidase: BL12_02340.
  dTMP => Thymidine. dTMP + H2O <=> Thymidine + Orthophosphate (R01569, EC 3.1.3.5). Catalysed by 5'-nucleotidase: BL12_02340.
  dTTP => dTMP. dTTP + H2O <=> dTMP + Diphosphate (R11323, EC 3.6.1.-). Catalysed by nucleoside triphosphate pyrophosphatase: BL12_07050.
  UTP => UMP. UTP + H2O <=> UMP + Diphosphate (R00662, EC 3.6.1.-). Catalysed by nucleoside triphosphate pyrophosphatase: BL12_07050.
  UTP => dUTP. UTP + Formate <=> dUTP + CO2 + H2O (R11635, EC 1.1.98.6). Catalysed by ribonucleoside-triphosphate reductase (formate): nrdD (BL12_06595).
  CTP => CMP. CTP + H2O <=> CMP + Diphosphate (R00515, EC 3.6.1.-). Catalysed by nucleoside triphosphate pyrophosphatase: BL12_07050.
  CMP => Cytidine. CMP + H2O <=> Cytidine + Orthophosphate (R00511, EC 3.1.3.5). Catalysed by 5'-nucleotidase: BL12_02340.
  CDP => dCDP. dCDP + Thioredoxin disulfide + H2O <=> Thioredoxin + CDP (R02024, EC 1.17.4.1). Catalysed by ribonucleoside-diphosphate reductase alpha chain: nrdE; ribonucleoside-diphosphate reductase beta chain: nrdF.
  dCMP => Deoxycytidine. dCMP + H2O <=> Deoxycytidine + Orthophosphate (R01664, EC 3.1.3.5). Catalysed by 5'-nucleotidase: BL12_02340.
  dCTP => dUTP. dCTP + H2O <=> dUTP + Ammonia (R02325, EC 3.5.4.13). Catalysed by dCTP deaminase: dcd (BL12_07985).
  CTP => dCTP. CTP + Formate <=> dCTP + CO2 + H2O (R11636, EC 1.1.98.6). Catalysed by ribonucleoside-triphosphate reductase (formate): nrdD.

Modules complete in this genome:
  De novo pyrimidine biosynthesis, glutamine (+ PRPP) => UMP (M00051)
